Biotin metabolism in Anaerostipes hadrus
Subsystem of 649756.0 (lanl/friendlyNets), a genome-scale metabolic model of Anaerostipes hadrus. It holds 3 reactions and 2 genes.
The model file names no subsystems; reactions are grouped by the subsystem or pathway that their identifiers have in BiGG, VMH, KEGG or MetaCyc, so a group may be only a fragment of its pathway.

1. Biotin:CoA ligase (AMP-forming), EC 6.2.1.11, 6.3.4.10, 6.3.4.11
   BIOT + ATP -> PPi + Biotinyl-5-AMP  (cytosol)
   Genes: CBL38984.1

2. Biotinyl-5'-AMP:apo-[carboxylase] ligase (AMP-forming), EC 6.3.4.10, 6.3.4.11, 6.3.4.15
   Biotinyl-5-AMP + Apo-[carboxylase] <-> AMP + H+ + Holo-[carboxylase]  (cytosol)
   Genes: CBL38984.1

3. S-Adenosyl-L-methionine:8-amino-7-oxononanoate aminotransferase, EC 2.6.1.62
   8-Amino-7-oxononanoate + S-Adenosyl-L-methionine <-> 7-8-Diaminononanoate + S-Adenosyl-4-methylthio-2-oxobutanoate  (cytosol)
   Genes: CBL37694.1